One subsystem of AGORA2 Escherichia coli LF82, a genome-scale metabolic model of Escherichia coli LF82, version 2.01: 15 reactions and 22 genes.

reaction | equation | compartment | EC | gene rule | PMID
Erythrose 4-phosphate dehydrogenase | D-Erythrose 4-phosphate + Water + Nicotinamide adenine dinucleotide <-> 4-Phospho-D-erythronate + 2 proton + Nicotinamide adenine dinucleotide - reduced | cytosol | 1.2.1.72 | 591946.4.1392.peg | -
Erythronate 4-phosphate (4per) dehydrogenase | 4-Phospho-D-erythronate + Nicotinamide adenine dinucleotide <-> proton + Nicotinamide adenine dinucleotide - reduced + 2-Oxo-3-hydroxy-4-phosphobutanoate | cytosol | 1.1.1.290 | 591946.4.2357_3.peg or 591946.4.2846_4.peg or 591946.4.2931_4.peg | -
O-Phospho-4-hydroxy-L-threonine:2-oxoglutarate aminotransferase | L-glutamate + 2-Oxo-3-hydroxy-4-phosphobutanoate <-> 2-Oxoglutarate + O-Phospho-4-hydroxy-L-threonine | cytosol | 2.6.1.52 | 591946.4.847.peg | -
4-Hydroxy-L-threonine synthase | Water + O-Phospho-4-hydroxy-L-threonine -> 4-Hydroxy-L-threonine + hydrogenphosphate | cytosol | 4.2.3.1 | WP_000781043.1 or LF82_RS00015 | -
NAD-dependent threonine 4-phosphate dehydrogenase | Nicotinamide adenine dinucleotide + O-Phospho-4-hydroxy-L-threonine <-> 2-Amino-3-oxo-4-phosphonooxybutyrate + proton + Nicotinamide adenine dinucleotide - reduced | cytosol | 1.1.1.262 | 591946.4.54_6.peg | -
4-hydroxythreonine-4-phosphate dehydrogenase | 2-Amino-3-oxo-4-phosphonooxybutyrate + proton -> 3-Amino-2-oxopropyl phosphate + Carbon dioxide | cytosol | 1.1.1.262 | LF82_RS03210 or WP_001059575.1 or LF82_RS00280 | -
pyridoxine 5-phosphate synthase | 3-Amino-2-oxopropyl phosphate + 1-deoxy-D-xylulose 5-phosphate -> 2 Water + proton + Pyridoxine 5-phosphate + hydrogenphosphate | cytosol | 2.6.99.2 | 591946.4.2561.peg | -
Pyridoxine 5-Phosphate Oxidase | O2 + Pyridoxine 5-phosphate -> Hydrogen peroxide + Pyridoxal 5-phosphate | cytosol | 1.4.3.5 | 591946.4.1636.peg | -
Pyridoxal 5-Phosphate Phosphatase | Water + Pyridoxal 5-phosphate -> hydrogenphosphate + Pyridoxal | cytosol | 3.1.3.74 | 591946.4.699_16.peg | -
Pyridoxal Kinase | ATP + Pyridoxal -> ADP + proton + Pyridoxal 5-phosphate | cytosol | 2.7.1.35 | 591946.4.1634_11.peg or 591946.4.2434_11.peg | -
pyridoxine 5-phosphate oxidase (anaerboic | Nicotinamide adenine dinucleotide + Pyridoxine 5-phosphate -> proton + Nicotinamide adenine dinucleotide - reduced + Pyridoxal 5-phosphate | cytosol | 1.4.3.5 | - | -
4-(phosphonooxy)threonine:NAD oxidoreductase | Nicotinamide adenine dinucleotide + O-Phospho-4-hydroxy-L-threonine <-> 3-Amino-2-oxopropyl phosphate + Carbon dioxide + Nicotinamide adenine dinucleotide - reduced | cytosol | - | LF82_RS03210 or LF82_RS00280 or WP_001059575.1 | -
Pyridoxamine Kinase | ATP + Pyridoxamine -> ADP + proton + Pyridoxamine 5-phosphate | cytosol | 2.7.1.35 | (LF82_RS12610 or LF82_RS08510 or WP_001443142.1) or (LF82_RS00010 or WP_000241659.1) | -
Pyridoxamine 5-Phosphate Oxidase | Water + O2 + Pyridoxamine 5-phosphate -> Hydrogen peroxide + Ammonium + Pyridoxal 5-phosphate | cytosol | 1.4.3.5 | LF82_RS08520 | -
Pyridoxine Kinase | ATP + Pyridoxine -> ADP + proton + Pyridoxine 5-phosphate | cytosol | 2.7.1.35 | (LF82_RS12610 or LF82_RS08510 or WP_001443142.1) or (WP_000241659.1 or LF82_RS00010) | -

Genes: WP_000781043.1, LF82_RS00015, LF82_RS03210, WP_001059575.1, LF82_RS00280, 591946.4.1392.peg, 591946.4.847.peg, 591946.4.1636.peg, 591946.4.2561.peg, 591946.4.2357_3.peg, 591946.4.2846_4.peg, 591946.4.2931_4.peg, 591946.4.54_6.peg, LF82_RS08520, LF82_RS12610, LF82_RS08510, WP_001443142.1, LF82_RS00010, WP_000241659.1, 591946.4.1634_11.peg, 591946.4.2434_11.peg, 591946.4.699_16.peg

Subsystem: Vitamin B6 metabolism